Lu2019 - Genome scale metabolic model for Saccharomyces cerevisiae - yeastGEM8.5.0 (BioModels BIOMD0000001063): Ascorbate and aldarate metabolism
Organism: Saccharomyces cerevisiae
3 reactions and 3 genes.
The model assigns no subsystems; reactions are grouped by the KEGG pathway of their KEGG reaction, so a group may be only a fragment of its pathway.

1. glutathione:dehydroascorbate oxidoreductase, EC 2.5.1.18, 1.8.5.1
   2 glutathione + dehydroascorbate <-> glutathione disulfide + ascorbate  (cytoplasm)
   Genes: ECM4
   Note: added after new annotation (PR #142) | MetaNetX ID curated (PR #220)

2. Glutathione S-transferase omega-like 2 (EC 2.5.1.18) (Extracellular mutant protein 4) (Glutathione-dependent dehydroascorbate reductase) (EC 1.8.5.1)
   2 glutathione + dehydroascorbate <-> glutathione disulfide + ascorbate  (peroxisome)
   Genes: GTO1
   Note: added after new annotation (PR #142) | MetaNetX ID curated (PR #220)

3. D-Glucuronolactone:NAD+ oxidoreductase, EC 1.2.1.3
   2 H2O + NAD + D-Glucuronolactone -> 3 H+ + NADH + D-Glucarate  (cytoplasm)
   Genes: HFD1
   Note: added after new annotation (PR #142) | rxnDirection curated (PR #227)

Genes: ECM4, GTO1, HFD1